Murein Biosynthesis in Escherichia coli str. K-12 substr. MG1655
Subsystem of NGalacModel (HelgeMonsson/MasterThesis), a genome-scale metabolic model of Escherichia coli str. K-12 substr. MG1655. It holds 15 reactions and 19 genes.
The model file names no subsystems; reactions are grouped by the subsystem or pathway that their identifiers have in BiGG, VMH, KEGG or MetaCyc, so a group may be only a fragment of its pathway.

1. Murein polymerizing transglycosylase (MPTG)
   2 Undecaprenyl-diphospho-N-acetylmuramoyl-(N-acetylglucosamine)-L-ala-D-glu-meso-2,6-diaminopimeloyl-D-ala-D-ala [cytosol] => 2 H+ [cytosol] + Two linked disacharide pentapeptide murein units (uncrosslinked, middle of chain) [periplasm] + 2 Undecaprenyl diphosphate [cytosol]
   Genes: (murJ and ftsW and mtgA) or (mrcA and murJ and ftsW) or (pbpC and murJ and ftsW) or (mrcB and murJ and ftsW)

2. Murein crosslinking transpeptidase 1A:(A2pm->D-ala) (periplasm) (MCTP1App)
   Two linked disacharide pentapeptide murein units (uncrosslinked, middle of chain) => D-Alanine + Two disacharide linked murein units, pentapeptide crosslinked tetrapeptide (A2pm->D-ala) (middle of chain)  (periplasm)
   Genes: (mrdA and ftsI and mrcA) or (mrdA and ftsI and mrcB)

3. Murein D,D-carboxypeptidase (murein5px4p) (periplasm) (MDDCP1pp), EC 3.4.16.4
   H2O + Two disacharide linked murein units, pentapeptide crosslinked tetrapeptide (A2pm->D-ala) (middle of chain) => D-Alanine + Two disacharide linked murein units, tetrapeptide corsslinked tetrapeptide (A2pm->D-ala) (middle of chain)  (periplasm)
   Genes: dacA or dacB or dacC or dacD or ampH or yfeW

4. Murein L,D-carboxypeptidase (murein5px4p) (periplasm) (MLDCP1App), EC 3.4.17.13
   H2O + Two disacharide linked murein units, pentapeptide crosslinked tetrapeptide (A2pm->D-ala) (middle of chain) => D-Alanyl-D-alanine + Two disacharide linked murein units, tripeptide crosslinked tetrapeptide (A2pm->D-ala) (middle of chain)  (periplasm)
   Genes: ldtD or ldtA or ldtC or ldtE or ldtB

5. Murein crosslinking transpeptidase 1B:(A2pm->A2pm) (periplasm) (MCTP1Bpp)
   Two linked disacharide pentapeptide murein units (uncrosslinked, middle of chain) => D-Alanyl-D-alanine + Two disacharide linked murein units, pentapeptide corsslinked tripeptide (A2pm->A2pm) (middle of chain)  (periplasm)
   Genes: ldtE or ldtD

6. Murein L,D-carboxypeptidase (murein5px3p) (periplasm) (MLDCP3App), EC 3.4.17.13
   H2O + Two disacharide linked murein units, pentapeptide corsslinked tripeptide (A2pm->A2pm) (middle of chain) => D-Alanyl-D-alanine + Two disacharide linked murein units, tripeptide crosslinked tripeptide (A2pm->A2pm) (middle of chain)  (periplasm)
   Genes: ldtD or ldtA or ldtC or ldtE or ldtB

7. Murein D,D-carboxypeptidase (murein5p5p) (periplasm) (MDDCP3pp), EC 3.4.16.4
   H2O + Two linked disacharide pentapeptide murein units (uncrosslinked, middle of chain) => D-Alanine + Two linked disacharide pentapeptide and tetrapeptide murein units (uncrosslinked, middle of chain)  (periplasm)
   Genes: dacA or dacB or dacC or dacD or yfeW or ampH

8. Murein D,D-carboxypeptidase (murein5p4p) (periplasm) (MDDCP4pp), EC 3.4.16.4
   H2O + Two linked disacharide pentapeptide and tetrapeptide murein units (uncrosslinked, middle of chain) => D-Alanine + Two linked disacharide tetrapeptide murein units (uncrosslinked, middle of chain)  (periplasm)
   Genes: dacA or dacB or dacC or dacD or yfeW or ampH

9. Murein L,D-carboxypeptidase (murein4p4p) (periplasm) (MLDCP1Bpp), EC 3.4.17.13
   H2O + Two linked disacharide tetrapeptide murein units (uncrosslinked, middle of chain) => D-Alanine + Two linked disacharide tetrapeptide and tripeptide murein units (uncrosslinked, middle of chain)  (periplasm)
   Genes: ldtD or ldtA or ldtC or ldtE or ldtB

10. Murein L,D-carboxypeptidase (murein4p3p) (periplasm) (MLDCP2Bpp), EC 3.4.17.13
   H2O + Two linked disacharide tetrapeptide and tripeptide murein units (uncrosslinked, middle of chain) => D-Alanine + Two linked disacharide tripeptide murein units (uncrosslinked, middle of chain)  (periplasm)
   Genes: ldtC or ldtB or ldtA or ldtE or ldtD

11. Murein L,D-carboxypeptidase (murein5p5p) (periplasm) (MLDCP2App), EC 3.4.17.13
   H2O + Two linked disacharide pentapeptide murein units (uncrosslinked, middle of chain) => D-Alanyl-D-alanine + Two linked disacharide pentapeptide and tripeptide murein units (uncrosslinked, middle of chain)  (periplasm)
   Genes: ldtC or ldtE or ldtB or ldtD or ldtA

12. Murein D,D-carboxypeptidase (murein5p3p) (periplasm) (MDDCP5pp), EC 3.4.16.4
   H2O + Two linked disacharide pentapeptide and tripeptide murein units (uncrosslinked, middle of chain) => D-Alanine + Two linked disacharide tetrapeptide and tripeptide murein units (uncrosslinked, middle of chain)  (periplasm)
   Genes: dacA or dacB or dacC or dacD or yfeW or ampH

13. Murein polymerizing transglycosylase 2 (three linked units) (MPTG2)
   Two linked disacharide pentapeptide murein units (uncrosslinked, middle of chain) [periplasm] + Undecaprenyl-diphospho-N-acetylmuramoyl-(N-acetylglucosamine)-L-ala-D-glu-meso-2,6-diaminopimeloyl-D-ala-D-ala [cytosol] => H+ [cytosol] + Three linked disacharide pentapeptide murein units (uncrosslinked, middle of chain) [periplasm] + Undecaprenyl diphosphate [cytosol]
   Genes: (mrcB and murJ and ftsW) or (murJ and ftsW and mtgA) or (mrcA and murJ and ftsW) or (pbpC and murJ and ftsW)

14. Murein crosslinking transpeptidase 1A:(A2pm->D-ala) (periplasm) (MCTP2App)
   Three linked disacharide pentapeptide murein units (uncrosslinked, middle of chain) => 2 D-Alanine + Three disacharide linked murein units (pentapeptide crosslinked tetrapeptide (A2pm->D-ala) tetrapeptide corsslinked tetrapeptide (A2pm->D-ala)) (middle of chain)  (periplasm)
   Genes: (mrdA and ftsI and mrcA) or (mrdA and ftsI and mrcB)

15. Murein D,D-carboxypeptidase (murein5px4px4p) (periplasm) (MDDCP2pp), EC 3.4.16.4
   H2O + Three disacharide linked murein units (pentapeptide crosslinked tetrapeptide (A2pm->D-ala) tetrapeptide corsslinked tetrapeptide (A2pm->D-ala)) (middle of chain) => D-Alanine + Three disacharide linked murein units (tetrapeptide crosslinked tetrapeptide (A2pm->D-ala) & tetrapeptide corsslinked tetrapeptide (A2pm->D-ala)) (middle of chain)  (periplasm)
   Genes: dacA or dacB or dacC or dacD or yfeW or ampH

Genes: mrdA, ftsI, mrcA, mrcB, ldtE, ldtD, dacA, dacB, dacC, dacD, ampH, yfeW, ldtA, ldtC, ldtB, murJ, ftsW, mtgA, pbpC